Metabolic pathways - Thermovibrio ammonificans (part 5 of 5)
KEGG pathway tam01100
Organism: Thermovibrio ammonificans (Prokaryotes > Bacteria > Aquificota > Thermovibrio)
Projected from a reference pathway through KEGG orthologs, so not all of it need apply to this organism.

Other genes on the map:
* Theam_1660: ATP synthase F1, gamma subunit [K02115]
* Theam_1074: lipopolysaccharide heptosyltransferase II [K02843; EC 2.4.99.24]
* Theam_0595: glycosyl transferase group 1 [K02844; EC 2.4.1.-]
* Theam_0599: glycosyl transferase family 9 [K02849; EC 2.4.99.25]
* Theam_1050: penicillin-binding protein transpeptidase [K05364]
* Theam_1140: penicillin-binding protein, 1A family [K05366; EC 2.4.99.28, 3.4.16.4]

Modules complete in this genome:
* Lysine biosynthesis, DAP aminotransferase pathway, aspartate => lysine (M00527)
* Valine/isoleucine biosynthesis, pyruvate => valine / 2-oxobutanoate => isoleucine (M00019)
* Cysteine biosynthesis, serine => cysteine (M00021)
* Tryptophan biosynthesis, chorismate => tryptophan (M00023)
* Ornithine biosynthesis, glutamate => ornithine (M00028)
* Adenine ribonucleotide biosynthesis, IMP => ADP,ATP (M00049)
* Guanine ribonucleotide biosynthesis, IMP => GDP,GTP (M00050)
* Pyrimidine ribonucleotide biosynthesis, UMP => UDP/UTP,CDP/CTP (M00052)
* Deoxyribonucleotide biosynthesis, ADP/GDP/CDP/UDP => dATP/dGTP/dCTP/dUTP (M00053)
* beta-Oxidation, acyl-CoA synthesis (M00086)
* CMP-KDO biosynthesis, ribulose-5P => CMP-KDO (M00063)
* ADP-LDmanHep biosynthesis, sedoheptulose-7P => ADP-LDmanHep (M00064)
* NADH:quinone oxidoreductase, prokaryotes (M00144)
* Citrate cycle, second carbon oxidation, 2-oxoglutarate => oxaloacetate (M00011)
* Glycolysis, core module involving three-carbon compounds (M00002)
* PRPP biosynthesis, ribose-5P => PRPP (M00005)
* NAD biosynthesis, aspartate => quinolinate => NAD (M00115)
* Pantothenate biosynthesis, valine/L-aspartate => pantothenate (M00119)
* Pentose phosphate pathway, non-oxidative phase, fructose-6P => ribose-5P (M00007)
* Proline biosynthesis, glutamate => proline (M00015)
* Lysine biosynthesis, succinyl-DAP pathway, aspartate => lysine (M00016)
* Threonine biosynthesis, aspartate => homoserine => threonine (M00018)
* Coenzyme A biosynthesis, pantothenate => CoA (M00120)
* Biotin biosynthesis, pimeloyl-ACP/CoA => biotin (M00123)
* Reductive citrate cycle (Arnon-Buchanan cycle) (M00173)
* F-type ATPase, prokaryotes and chloroplasts (M00157)
* Biotin biosynthesis, BioW pathway, pimelate => pimeloyl-CoA => biotin (M00577)
* Leucine biosynthesis, 2-oxoisovalerate => 2-oxoisocaproate (M00432)
* Fatty acid biosynthesis, initiation (M00082)
* Fatty acid biosynthesis, elongation (M00083)
* Pyruvate oxidation, pyruvate => acetyl-CoA (M00307)
* Arginine biosynthesis, ornithine => arginine (M00844)
* dTDP-L-Rha biosynthesis, Glc-1P => dTDP-L-Rha (M00793)
* Pyrimidine deoxyribonucleotide biosynthesis, UDP => dTTP (M00938)
* UDP-GlcNAc biosynthesis, prokaryotes, Fru-6P => UDP-GlcNAc (M00909)
* Thiamine biosynthesis, archaea, AIR (+ NAD+) => TMP/TPP (M00896)
* UDP-MurNAc biosynthesis, Fru-6P => UDP-MurNAc (M00995)
* PreQ1 biosynthesis, GTP => 7-Aminomethyl-7-deazaguanine (M00988)
* UDP-GlcA/GalA biosynthesis, UDP-Glc => UDP-GlcA => UDP-GalA (M00999)
* GDP-Man biosynthesis, Fru-6P => GDP-Man (M01000)
